yeast (arianccbasile/FBA_OLISSIPO_Winter_School): Alanine and Aspartate Metabolism
Organism: an organism or community that the file does not name
7 reactions and 8 genes.
The model file names no subsystems; reactions are grouped by the subsystem or pathway that their identifiers have in BiGG, VMH, KEGG or MetaCyc, so a group may be only a fragment of its pathway.

- 2-Oxoglutarate + L-Alanine ⇌ L-Glutamate + Pyruvate in the cytosol. L-alanine transaminase (EC 2.6.1.2), encoded by sp_P52892_ALAT_YEAST.
- 2-Oxoglutarate + L-Aspartate ⇌ L-Glutamate + Oxaloacetate in the cytosol. Aspartate transaminase (EC 2.6.1.1), encoded by sp_P23542_AATC_YEAST.
- 4-Phospho-L-aspartate + H+ + NADPH → L-Aspartate 4-semialdehyde + NADP+ + Phosphate in the cytosol. Aspartate semialdehyde dehydrogenase  irreversible (EC 1.2.1.11), encoded by sp_P13663_DHAS_YEAST.
- L-Alanine ⇌ D-Alanine in the cytosol. Alanine racemase (EC 5.1.1.1), no gene assigned.
- D-Alanine + FAD + H2O → FADH2 + Ammonium + Pyruvate in the cytosol. D-Amino acid dehydrogenase (EC 1.4.99.1), encoded by sp_P38758_TDA3_YEAST.
- L-Asparagine + H2O → L-Aspartate + Ammonium in the cytosol. L-asparaginase (EC 3.5.1.38), encoded by sp_P38986_ASPG1_YEAST.
- L-Aspartate + ATP + L-Glutamine + H2O → AMP + L-Asparagine + L-Glutamate + H+ + Diphosphate in the cytosol. Asparagine synthase (glutamine-hydrolysing) (EC 6.3.5.4), encoded by G_sp_P49089_ASNS1_YEAST or sp_P49090_ASNS2_YEAST or sp_Q04489_ASND1_YEAST.